output (mishakula-group/BioEMMA_article): TCA cycle III (animals)
Organism: an organism or community that the file does not name
23 reactions and 20 genes.

- NAD + L-Malate ⇌ H+ + NADH + Oxaloacetate in the cytosol. (S)-malate:NAD+ oxidoreductase (EC 1.1.1.37), encoded by GJPNBCKF_03447.
- H2O + Acetyl-CoA + Oxaloacetate → H+ + CoA + Citrate in the cytosol. acetyl-CoA:oxaloacetate C-acetyltransferase (thioester-hydrolysing) (EC 2.3.3.3, 2.3.3.16, 2.3.3.1, 4.1.3.7), encoded by GJPNBCKF_03352 or GJPNBCKF_03652.
- Citrate ⇌ Isocitrate in the cytosol. citrate hydroxymutase (EC 4.2.1.3, 4.2.1.4), encoded by GJPNBCKF_00632 and (GJPNBCKF_01613 or GJPNBCKF_02909).
- NAD + Isocitrate → CO2 + NADH + 2-Oxoglutarate in the cytosol. Isocitrate:NAD+ oxidoreductase (decarboxylating) (EC 1.1.1.87, 1.1.1.286), encoded by GJPNBCKF_00189.
- Isocitrate ⇌ H2O + cis-Aconitate in the cytosol. isocitrate hydro-lyase (cis-aconitate-forming) (EC 4.2.1.3, 4.2.1.4), encoded by GJPNBCKF_00632 and (GJPNBCKF_01613 or GJPNBCKF_02909).
- Citrate ⇌ H2O + cis-Aconitate in the cytosol. citrate hydro-lyase (cis-aconitate-forming) (EC 4.2.1.3, 4.2.1.4), encoded by GJPNBCKF_00632 and (GJPNBCKF_01613 or GJPNBCKF_02909).
- D-threo-Isocitric acid ⇌ H2O + cis-Aconitate in the cytosol. isocitrate hydro-lyase (cis-aconitate-forming) (EC 4.2.1.3, 4.2.1.4), encoded by GJPNBCKF_00632 and (GJPNBCKF_01613 or GJPNBCKF_02909).
- D-erythro-Isocitric acid ⇌ H2O + cis-Aconitate in the cytosol. isocitrate hydro-lyase (cis-aconitate-forming) (EC 4.2.1.3, 4.2.1.4), encoded by GJPNBCKF_00632 and (GJPNBCKF_01613 or GJPNBCKF_02909).
- Citrate ⇌ D-threo-Isocitric acid in the cytosol. citrate hydroxymutase (EC 4.2.1.3, 4.2.1.4), encoded by GJPNBCKF_00632 and (GJPNBCKF_01613 or GJPNBCKF_02909).
- Citrate ⇌ D-erythro-Isocitric acid in the cytosol. citrate hydroxymutase (EC 4.2.1.3, 4.2.1.4), encoded by GJPNBCKF_00632 and (GJPNBCKF_01613 or GJPNBCKF_02909).
- L-Malate ⇌ H2O + Fumarate in the cytosol. (S)-malate hydro-lyase (fumarate-forming) (EC 4.2.1.2), encoded by GJPNBCKF_00381 or GJPNBCKF_00382 or GJPNBCKF_01814 or GJPNBCKF_01832 or GJPNBCKF_02395.
- Fumarate + Menaquinol 8 → Succinate + Menaquinone 8 in the cytosol. fumarate reductase (EC 1.3.5.1), encoded by GJPNBCKF_01846 and GJPNBCKF_01847 and (GJPNBCKF_01849 or GJPNBCKF_03647 or GJPNBCKF_03648).
- ATP + CoA + Succinate ⇌ Phosphate + ADP + Succinyl-CoA in the cytosol. Succinate:CoA ligase (ADP-forming) (EC 6.2.1.5), encoded by GJPNBCKF_03643 and GJPNBCKF_03644.
- CoA + GTP + Succinate → Phosphate + GDP + Succinyl-CoA in the cytosol. Succinate:CoA ligase (GDP-forming) (EC 6.2.1.4), encoded by GJPNBCKF_03643 and GJPNBCKF_03644.
- CoA + Succinate + ITP → Phosphate + Succinyl-CoA + IDP in the cytosol. Succinate:CoA ligase (IDP-forming) (EC 6.2.1.4), encoded by GJPNBCKF_03643 and GJPNBCKF_03644.
- H+ + CoA + ITP + Itaconate ⇌ Phosphate + IDP + Itaconyl-CoA in the cytosol. Itaconate:CoA ligase (IDP-forming) (EC 6.2.1.4), encoded by GJPNBCKF_03643 and GJPNBCKF_03644.
- H+ + ATP + CoA + Itaconate ⇌ Phosphate + ADP + Itaconyl-CoA in the cytosol. Itaconate:CoA ligase (ADP-forming) (EC 6.2.1.5), encoded by GJPNBCKF_03643 and GJPNBCKF_03644.
- H+ + CoA + GTP + Itaconate ⇌ Phosphate + GDP + Itaconyl-CoA in the cytosol. Itaconate:CoA ligase (GDP-forming) (EC 6.2.1.4), encoded by GJPNBCKF_03643 and GJPNBCKF_03644.
- Succinate + Ubiquinone-8 → Fumarate + Ubiquinol-8 in the cytosol. fumarate reductase complex (i.e. FRD, involved in anaerobic respiration, repressed in aerobic respiration) (EC 1.3.5.1), encoded by (GJPNBCKF_01293 or GJPNBCKF_01849 or GJPNBCKF_03647 or GJPNBCKF_03648) and GJPNBCKF_01846 and GJPNBCKF_01847.
- Fumarate + 2-Demethylmenaquinol 8 → Succinate + 2-Demethylmenaquinone 8 in the cytosol. fumarate reductase (EC 1.3.5.1), encoded by GJPNBCKF_01846 and GJPNBCKF_01847 and (GJPNBCKF_01849 or GJPNBCKF_03647 or GJPNBCKF_03648).
- Succinate + Ubiquinone-6 → Fumarate + Ubiquinol-6 in the cytosol. Succinic dehydrogenase (EC 1.3.5.1), encoded by (GJPNBCKF_01293 or GJPNBCKF_01849 or GJPNBCKF_03647 or GJPNBCKF_03648) and GJPNBCKF_01846 and GJPNBCKF_01847.
- Fumarate [cytosol] + mql7 [extracellular space] ⇌ Succinate [cytosol] + Menaquinone 7 [extracellular space]. succinate dehydrogenase (menaquinol 7:0 proton) (EC 1.3.5.1), encoded by GJPNBCKF_01846 and GJPNBCKF_01847 and (GJPNBCKF_01849 or GJPNBCKF_03647 or GJPNBCKF_03648).
- Fumarate [cytosol] + methymenaquinol 7 [extracellular space] → Succinate [cytosol] + methylmenaquinone 7 [extracellular space]. succinate dehydrogenase (methylmenaquinol 7: 0proton) (EC 1.3.5.1), encoded by GJPNBCKF_01846 and GJPNBCKF_01847 and (GJPNBCKF_01849 or GJPNBCKF_03647 or GJPNBCKF_03648).